One subsystem of output_orthofinder_from_CFT073 (PaulineGHG/aucomana), a genome-scale metabolic model of an organism or community that the file does not name: 3 reactions and 3 genes.

- H+ + pyruvate + D-glyceraldehyde 3-phosphate → 1-deoxy-D-xylulose 5-phosphate + CO2 in the cytosol. 1-deoxy-D-xylulose 5-phosphate synthase, encoded by LF82_0536.
- a [ThiS sulfur-carrier protein] + ATP + H+ → a carboxy-adenylated-[ThiS sulfur-carrier protein] + diphosphate in the cytosol. Adenylyltransferase thiF, encoded by LF82_2249.
- L-cysteine + an [L-cysteine desulfurase]-L-cysteine → L-alanine + an [L-cysteine desulfurase]-S-sulfanyl-L-cysteine in the cytosol. Cysteine desulfurase, encoded by LF82_1122.

Subsystem: thiazole component of thiamine diphosphate biosynthesis II